One subsystem of SRR9222331.asm1 (Gibbons-Lab/2021_microbiome_course_data), a genome-scale metabolic model of an organism or community that the file does not name: 36 reactions and 27 genes.
The model file names no subsystems; reactions are grouped by the subsystem or pathway that their identifiers have in BiGG, VMH, KEGG or MetaCyc, so a group may be only a fragment of its pathway.

- (R)-3-Hydroxyoctanoyl-[acyl-carrier protein] => H2O + Trans-Oct-2-enoyl-[acyl-carrier protein] in the cytosol. 3-hydroxyacyl-[acyl-carrier-protein] dehydratase (n-C8:0) (EC 2.3.1.-, 2.3.1.85, 2.3.1.86, 4.2.1.58, 4.2.1.59, 4.2.1.61), encoded by k79_27_84.
- H+ + NADH + Trans-Oct-2-enoyl-[acyl-carrier protein] => NAD+ + Octanoyl-ACP (n-C8:0ACP) in the cytosol. Enoyl-[acyl-carrier-protein] reductase (NADH) (n-C8:0) (EC 2.3.1.-), encoded by k79_27_80.
- H2O + Octanoyl-ACP (n-C8:0ACP) => Acyl carrier protein + H+ + Octanoate (n-C8:0) in the cytosol. Fatty-acyl-ACP hydrolase (EC 3.1.2.21), no gene assigned.
- Acyl carrier protein + ATP + Tetradecenoate (n-C14:1) => AMP + Diphosphate + Cis-tetradec-7-enoyl-[acyl-carrier protein] (n-C14:1) in the cytosol. Acyl-[acyl-carrier-protein] synthetase  (n-C14:1) (EC 6.2.1.20), encoded by k79_49_27.
- Acyl carrier protein + ATP + Hexadecenoate (n-C16:1) => AMP + Cis-hexadec-9-enoyl-[acyl-carrier protein] (n-C16:1) + Diphosphate in the cytosol. Acyl-[acyl-carrier-protein] synthetase  (n-C16:1), encoded by k79_49_27.
- Acyl carrier protein + ATP + Dodecanoate (n-C12:0) => AMP + Dodecanoyl-ACP (n-C12:0ACP) + Diphosphate in the cytosol. Acyl-[acyl-carrier-protein] synthetase  (n-C12:0) (EC 6.2.1.), encoded by k79_49_27.
- Acyl carrier protein + ATP + Octanoate (n-C8:0) => AMP + Octanoyl-ACP (n-C8:0ACP) + Diphosphate in the cytosol. Acyl-[acyl-carrier-protein] synthetase  (n-C8:0) (EC 6.2.1.), encoded by k79_49_27.
- 2 D-Alanine + ATP <=> ADP + D-Alanyl-D-alanine + H+ + Phosphate in the cytosol. D-alanine-D-alanine ligase (reversible) (EC 6.3.2.4), encoded by k79_113_11 or k79_49_64.
- D-Alanyl-D-alanine + ATP + UDP-N-acetylmuramoyl-L-alanyl-D-gamma-glutamyl-meso-2,6-diaminopimelate => ADP + H+ + Phosphate + UDP-N-acetylmuramoyl-L-alanyl-D-glutamyl-meso-2,6-diaminopimeloyl-D-alanyl-D-alanine in the cytosol. UDP-N-acetylmuramoyl-L-alanyl-D-glutamyl-meso-2,6-diaminopimeloyl-D-alanyl-D-alanine synthetase (EC 6.3.2.10), encoded by k79_38_21 or k79_49_66 or k79_70_94.
- Undecaprenyl phosphate + UDP-N-acetylmuramoyl-L-alanyl-D-glutamyl-meso-2,6-diaminopimeloyl-D-alanyl-D-alanine => Undecaprenyl-diphospho-N-acetylmuramoyl-L-alanyl-D-glutamyl-meso-2,6-diaminopimeloyl-D-alanyl-D-alanine + UMP in the cytosol. Phospho-N-acetylmuramoyl-pentapeptide-transferase (meso-2,6-diaminopimelate) (EC 2.7.8.13), encoded by k79_131_62.
- UDP-N-acetyl-D-glucosamine + Undecaprenyl-diphospho-N-acetylmuramoyl-L-alanyl-D-glutamyl-meso-2,6-diaminopimeloyl-D-alanyl-D-alanine => H+ + Undecaprenyl-diphospho-N-acetylmuramoyl-(N-acetylglucosamine)-L-ala-D-glu-meso-2,6-diaminopimeloyl-D-ala-D-ala + UDP in the cytosol. UDP-N-acetylglucosamine-N-acetylmuramyl-(pentapeptide)pyrophosphoryl-undecaprenol N-acetylglucosamine transferase (EC 2.4.1.227), encoded by k79_131_65 or k79_78_41.
- Dodecanoyl-CoA (n-C12:0CoA) + H2O => CoA + Dodecanoate (n-C12:0) + H+ in the cytosol. Fatty-acid-CoA thioesterase (dodecanoate) (EC 3.1.2.2), no gene assigned.
- H2O + Tetradecanoyl-CoA (n-C14:0CoA) => CoA + H+ + Tetradecanoate (n-C14:0) in the cytosol. Fatty-acid-CoA thioesterase (tetradecanoate) (EC 3.1.2.2), no gene assigned.
- H2O + Palmitoyl-CoA (n-C16:0CoA) => CoA + H+ + Hexadecanoate (n-C16:0) in the cytosol. Fatty-acid-CoA thioesterase (hexadecanoate) (EC 3.1.2.2, 3.1.2.22), no gene assigned.
- H2O + Octadecenoyl-CoA (n-C18:1CoA) => CoA + H+ + Octadecenoate (n-C18:1) in the cytosol. Fatty-acid-CoA thioesterase (octadecenoate), no gene assigned.
- H2O + Octanoyl-CoA (n-C8:0CoA) => CoA + H+ + Octanoate (n-C8:0) in the cytosol. Fatty-acid-CoA thioesterase (octanoate), no gene assigned.
- ATP [cytosol] + CoA [cytosol] + H+ [periplasm] + Tetradecenoate (n-C14:1) [periplasm] => AMP [cytosol] + H+ [cytosol] + Diphosphate [cytosol] + Tetradecenoyl-CoA (n-C14:1CoA) [cytosol]. Fatty-acid-CoA ligase (tetradecenoate transport via vectoral Co-A coupling), no gene assigned.
- H2O + Tetradecenoyl-CoA (n-C14:1CoA) => CoA + H+ + Tetradecenoate (n-C14:1) in the cytosol. Fatty-acid-CoA thioesterase (tetradecenoate), no gene assigned.
- ATP [cytosol] + CoA [cytosol] + H+ [periplasm] + Hexadecenoate (n-C16:1) [periplasm] => AMP [cytosol] + H+ [cytosol] + Hexadecenoyl-CoA (n-C16:1CoA) [cytosol] + Diphosphate [cytosol]. Fatty-acid-CoA ligase (hexadecenoate transport via vectoral Co-A coupling), no gene assigned.
- H2O + Hexadecenoyl-CoA (n-C16:1CoA) => CoA + H+ + Hexadecenoate (n-C16:1) in the cytosol. Fatty-acid-CoA thioesterase (hexadecenoate), no gene assigned.
- Acetyl-CoA + D-Glucosamine 1-phosphate => N-Acetyl-D-glucosamine 1-phosphate + CoA + H+ in the cytosol. Glucosamine-1-phosphate N-acetyltransferase (EC 2.3.1.157, 2.3.1.4), encoded by k79_129_69.
- N-Acetyl-D-glucosamine 1-phosphate + H+ + UTP => Diphosphate + UDP-N-acetyl-D-glucosamine in the cytosol. UDP-N-acetylglucosamine diphosphorylase (EC 2.7.7.23), encoded by k79_129_69.
- Phosphoenolpyruvate + UDP-N-acetyl-D-glucosamine => Phosphate + UDP-N-acetyl-3-O-(1-carboxyvinyl)-D-glucosamine in the cytosol. UDP-N-acetylglucosamine 1-carboxyvinyltransferase (EC 2.5.1.7), encoded by k79_45_16.
- H+ + NADPH + UDP-N-acetyl-3-O-(1-carboxyvinyl)-D-glucosamine => NADP+ + UDP-N-acetylmuramate in the cytosol. UDP-N-acetylenolpyruvoylglucosamine reductase (EC 1.3.1.98), encoded by k79_131_66.
- L-Alanine + ATP + UDP-N-acetylmuramate => ADP + H+ + Phosphate + UDP-N-acetylmuramoyl-L-alanine in the cytosol. UDP-N-acetylmuramoyl-L-alanine synthetase (EC 6.3.2.8), encoded by k79_111_77.
- ATP + D-Glutamate + UDP-N-acetylmuramoyl-L-alanine => ADP + H+ + Phosphate + UDP-N-acetylmuramoyl-L-alanyl-D-glutamate in the cytosol. UDP-N-acetylmuramoyl-L-alanyl-D-glutamate synthetase (EC 6.3.2.9), encoded by k79_131_63.
- Meso-2,6-Diaminoheptanedioate + ATP + UDP-N-acetylmuramoyl-L-alanyl-D-glutamate => ADP + H+ + Phosphate + UDP-N-acetylmuramoyl-L-alanyl-D-gamma-glutamyl-meso-2,6-diaminopimelate in the cytosol. UDP-N-acetylmuramoyl-L-alanyl-D-glutamyl-meso-2,6-diaminopimelate synthetase (EC 6.3.2.13), encoded by k79_89_1.
- D-Glucose 1-phosphate + H+ + UTP => Diphosphate + UDPglucose in the cytosol. UTP-glucose-1-phosphate uridylyltransferase (irreversible) (EC 2.7.7.64, 2.7.7.9), encoded by k79_43_52 or k79_6_12 or (k79_43_52 and k79_6_12).
- D-Fructose 6-phosphate + L-Glutamine => D-Glucosamine 6-phosphate + L-Glutamate in the cytosol. Glutamine-fructose-6-phosphate transaminase (EC 2.6.1.16), encoded by k79_132_67 or k79_49_79.
- D-Glucosamine 1-phosphate <=> D-Glucosamine 6-phosphate in the cytosol. Phosphoglucosamine mutase (EC 5.4.2.10), encoded by k79_117_9 or k79_132_66.
- D-Glutamate <=> L-Glutamate in the cytosol. Glutamate racemase (EC 5.1.1.3), encoded by k79_113_30.
- H2O + Undecaprenyl diphosphate => H+ + Phosphate + Undecaprenyl phosphate in the cytosol. Undecaprenyl-diphosphatase, encoded by k79_129_8 or k79_74_1.
- H2O + Undecaprenyl diphosphate => H+ + Phosphate + Undecaprenyl phosphate in the extracellular space. Undecaprenyl-diphosphatase (periplasm), encoded by k79_129_8.
- GDP-D-mannose + H2O => GDP + H+ + D-Mannose in the cytosol. GDP-mannose mannosyl hydrolase, no gene assigned.
- GDP-D-mannose + H2O => GMP + 2 H+ + D-Mannose 1-phosphate in the cytosol. GDP-mannose phyrophosphatase (EC 3.6.1.-, 3.6.1.21), no gene assigned.
- GDP + H+ + D-Mannose 1-phosphate => GDP-D-mannose + Phosphate in the cytosol. Mannose-1-phosphate guanylyltransferase (GDP) (EC 2.7.7.22), encoded by k79_40_19.

Genes: k79_27_84, k79_49_27, k79_113_11, k79_49_64, k79_27_80, k79_129_69, k79_43_52, k79_6_12, k79_132_67, k79_49_79, k79_113_30, k79_40_19, k79_131_62, k79_117_9, k79_132_66, k79_89_1, k79_45_16, k79_131_65, k79_78_41, k79_131_63, k79_111_77, k79_131_66, k79_129_8, k79_74_1, k79_38_21, k79_49_66, k79_70_94

Subsystem: Cell Envelope Biosynthesis